Mus musculus (alejandrocs98/masters-thesis): Transport, endoplasmic reticular
Organism: Mus musculus
211 reactions and 16 genes.

reaction | equation | compartment | EC | gene rule | PMID
11DOCRTSLtr: 11-deoxycortisol intracellular transport | 11-Deoxycortisol [cytoplasm] <=> 11-Deoxycortisol [endoplasmic_reticulum] | several | - | - | -
11DOCRTSTRNtr: 11-deoxycorticosterone intracellular transport | 11-Deoxycorticosterone [cytoplasm] <=> 11-Deoxycorticosterone [endoplasmic_reticulum] | several | - | - | -
5ADTSTSTERONEGLCtr: Glucuronidated compound transport | 5Alpha-Dihydrotestosterone Glucuronide [cytoplasm] <=> 5Alpha-Dihydrotestosterone Glucuronide [endoplasmic_reticulum] | several | - | - | -
5ADTSTSTERONEtr: 5 alpha dihydrotesterone intracellular transport | 17Beta-Hydroxy-5Alpha-Androstan-3-One [endoplasmic_reticulum] <=> 17Beta-Hydroxy-5Alpha-Androstan-3-One [cytoplasm] | several | - | - | -
6HTSTSTERONEtr: Hydroxylated testosterone transport | 6-Beta-Hydroxy Testosterone [cytoplasm] <=> 6-Beta-Hydroxy Testosterone [endoplasmic_reticulum] | several | - | - | -
7DHCHSTEROLtr: Cholesterol precursor intracellular transport | Cholesta-5,7-Dien-3Beta-Ol [endoplasmic_reticulum] <=> Cholesta-5,7-Dien-3Beta-Ol [cytoplasm] | several | - | - | -
ACALDtr: Acetaldehyde reversible transport (ER) | Acetaldehyde [endoplasmic_reticulum] <=> Acetaldehyde [cytoplasm] | several | - | - | -
ACCOAtr: Acetyl-coa transport | Acetyl Coenzyme A [cytoplasm] <=> Acetyl Coenzyme A [endoplasmic_reticulum] | several | - | Slc33a1 | -
AHANDROSTANGLCtr: Glucuronidated compound transport | 3Alpha-Hydroxy-5Beta-Androstan-17-One 3-Glucosiduronic Acid [cytoplasm] <=> 3Alpha-Hydroxy-5Beta-Androstan-17-One 3-Glucosiduronic Acid [endoplasmic_reticulum] | several | - | - | -
AHCYStr: S-Adenosyl-L-homocysteine intracellular diffusion | S-Adenosyl-L-Homocysteine [cytoplasm] <=> S-Adenosyl-L-Homocysteine [endoplasmic_reticulum] | several | - | - | -
AMETr: S-Adenosyl-L-methionine intracellular diffusion | S-Adenosyl-L-Methionine [cytoplasm] <=> S-Adenosyl-L-Methionine [endoplasmic_reticulum] | several | - | - | -
ANDRSTRNGLCtr: Glucuronidated compound transport (ER) | Androsterone 3-Glucosiduronic Acid [cytoplasm] <=> Androsterone 3-Glucosiduronic Acid [endoplasmic_reticulum] | several | - | - | -
ANDRSTRNtr: Androsterone intracellular transport | Androsterone [endoplasmic_reticulum] <=> Androsterone [cytoplasm] | several | - | - | -
ARACHDtr: Intracellular transport | Arachidonate [cytoplasm] <=> Arachidonate [endoplasmic_reticulum] | several | - | - | -
r2507: Utilized transport | Arachidonate [cytoplasm] + L-Carnitine [endoplasmic_reticulum] <=> Arachidonate [endoplasmic_reticulum] + L-Carnitine [cytoplasm] | several | - | - | -
r0002: Active transport | L-Carnitine [cytoplasm] <=> L-Carnitine [endoplasmic_reticulum] | several | - | - | -
r0995: Mitochondrial Carrier (MC) TCDB:2.A.29.8.3 | O-Acetylcarnitine [endoplasmic_reticulum] + L-Carnitine [cytoplasm] <=> O-Acetylcarnitine [cytoplasm] + L-Carnitine [endoplasmic_reticulum] | several | - | Slc25a20 | -
r0998: Facilitated diffusion | L-Carnitine [cytoplasm] + L-Palmitoylcarnitine [endoplasmic_reticulum] <=> L-Carnitine [endoplasmic_reticulum] + L-Palmitoylcarnitine [cytoplasm] | several | - | - | -
r2508: Utilized transport | L-Carnitine [endoplasmic_reticulum] + Hexadecanoate (N-C16:0) [cytoplasm] <=> L-Carnitine [cytoplasm] + Hexadecanoate (N-C16:0) [endoplasmic_reticulum] | several | - | - | -
r1000: Facilitated diffusion | L-Carnitine [cytoplasm] + Palmitoleoyl-Carnitine [endoplasmic_reticulum] => L-Carnitine [endoplasmic_reticulum] + Palmitoleoyl-Carnitine [cytoplasm] | several | - | - | -
r2509: Utilized transport | L-Carnitine [endoplasmic_reticulum] + Octadecenoate (N-C18:1) [cytoplasm] <=> L-Carnitine [cytoplasm] + Octadecenoate (N-C18:1) [endoplasmic_reticulum] | several | - | - | -
r1002: Facilitated diffusion | L-Carnitine [cytoplasm] + Linoleyl Carnitine [endoplasmic_reticulum] => L-Carnitine [endoplasmic_reticulum] + Linoleyl Carnitine [cytoplasm] | several | - | - | -
r2510: Utilized transport | L-Carnitine [endoplasmic_reticulum] + Stearidonic Acid C18:4, N-3 [cytoplasm] <=> L-Carnitine [cytoplasm] + Stearidonic Acid C18:4, N-3 [endoplasmic_reticulum] | several | - | - | -
r2511: Utilized transport | L-Carnitine [endoplasmic_reticulum] + Linoleate [cytoplasm] <=> L-Carnitine [cytoplasm] + Linoleate [endoplasmic_reticulum] | several | - | - | -
r2512: Utilized transport | L-Carnitine [cytoplasm] + Gamma-Linolenate [endoplasmic_reticulum] => L-Carnitine [endoplasmic_reticulum] + Gamma-Linolenate [cytoplasm] | several | - | - | -
r2514: Utilized transport | L-Carnitine [endoplasmic_reticulum] + Hexadecenoate (N-C16:1) [cytoplasm] <=> L-Carnitine [cytoplasm] + Hexadecenoate (N-C16:1) [endoplasmic_reticulum] | several | - | - | -
r2513: Utilized transport | L-Carnitine [cytoplasm] + Alpha-Linolenate [endoplasmic_reticulum] => L-Carnitine [endoplasmic_reticulum] + Alpha-Linolenate [cytoplasm] | several | - | - | -
HMR_2817: HMR 2817 | L-Carnitine [cytoplasm] + O-Octadecanoyl-R-Carnitine [endoplasmic_reticulum] <=> L-Carnitine [endoplasmic_reticulum] + O-Octadecanoyl-R-Carnitine [cytoplasm] | several | - | Slc22a5 | -
HMR_2819: Carnitine O-Acetyltransferase | CoA + O-Octadecanoyl-R-Carnitine <=> L-Carnitine + Stearoyl Coenzyme A (N-C18:0 Coenzyme A) | endoplasmic_reticulum | - | Crat | -
HMR_2821: HMR 2821 | L-Carnitine [cytoplasm] + L-Oleoylcarnitine [endoplasmic_reticulum] <=> L-Carnitine [endoplasmic_reticulum] + L-Oleoylcarnitine [cytoplasm] | several | - | Slc22a5 | -
HMR_2827: Carnitine O-Acetyltransferase | CoA + L-Oleoylcarnitine <=> L-Carnitine + Octadecenoyl Coenzyme A (N-C18:1 Coenzyme A) | endoplasmic_reticulum | - | Crat | -
HMR_2851: HMR 2851 | Docosanoylcarnitine [endoplasmic_reticulum] + L-Carnitine [cytoplasm] <=> Docosanoylcarnitine [cytoplasm] + L-Carnitine [endoplasmic_reticulum] | several | - | Slc22a5 | -
HMR_2852: Carnitine O-Acetyltransferase | Docosanoylcarnitine + CoA <=> L-Carnitine + Docosanoyl Coenzyme A | endoplasmic_reticulum | - | Crat | -
HMR_2857: HMR 2857 | Octadecatrienoylcarnitine [endoplasmic_reticulum] + L-Carnitine [cytoplasm] <=> Octadecatrienoylcarnitine [cytoplasm] + L-Carnitine [endoplasmic_reticulum] | several | - | Slc22a5 | -
HMR_2859: Carnitine O-Acetyltransferase | Octadecatrienoylcarnitine + CoA <=> L-Carnitine + Alpha-Linolenoyl Coenzyme A | endoplasmic_reticulum | - | Crat | -
HMR_2861: HMR 2861 | L-Carnitine [endoplasmic_reticulum] + 6Z,9Z,12Z,15Z-Octadecatetraenoylcarnitine [cytoplasm] <=> L-Carnitine [cytoplasm] + 6Z,9Z,12Z,15Z-Octadecatetraenoylcarnitine [endoplasmic_reticulum] | several | - | Slc22a5 | -
r2515: Utilized transport | L-Carnitine [cytoplasm] + Dihomo-Gamma-Linolenate [endoplasmic_reticulum] => L-Carnitine [endoplasmic_reticulum] + Dihomo-Gamma-Linolenate [cytoplasm] | several | - | - | -
HMR_2862: Carnitine O-Acetyltransferase | L-Carnitine + Stearidonoyl Coenzyme A <=> CoA + 6Z,9Z,12Z,15Z-Octadecatetraenoylcarnitine | endoplasmic_reticulum | - | Crat | -
HMR_2865: HMR 2865 | L-Carnitine [endoplasmic_reticulum] + 5Z,8Z,11Z,14Z,17Z-Eicosapentaenoylcarnitine [cytoplasm] <=> L-Carnitine [cytoplasm] + 5Z,8Z,11Z,14Z,17Z-Eicosapentaenoylcarnitine [endoplasmic_reticulum] | several | - | Slc22a5 | -
HMR_2884: HMR 2884 | L-Carnitine [cytoplasm] + Gamma-Linolenoylcarnitine [endoplasmic_reticulum] <=> L-Carnitine [endoplasmic_reticulum] + Gamma-Linolenoylcarnitine [cytoplasm] | several | - | Slc22a5 | -
HMR_2866: Carnitine O-Acetyltransferase | L-Carnitine + Eicosa-5,8,11,14,17-All-Cis-Pentaenoyl Coenzyme A <=> CoA + 5Z,8Z,11Z,14Z,17Z-Eicosapentaenoylcarnitine | endoplasmic_reticulum | - | Crat | -
HMR_2886: Carnitine O-Acetyltransferase | CoA + Gamma-Linolenoylcarnitine <=> L-Carnitine + Gamma-Linolenoyl Coenzyme A | endoplasmic_reticulum | - | Crat | -
HMR_2888: HMR 2888 | L-Carnitine [cytoplasm] + 8Z,11Z,14Z-Eicosatrienoylcarnitine [endoplasmic_reticulum] <=> L-Carnitine [endoplasmic_reticulum] + 8Z,11Z,14Z-Eicosatrienoylcarnitine [cytoplasm] | several | - | Slc22a5 | -
HMR_2890: Carnitine O-Acetyltransferase | CoA + 8Z,11Z,14Z-Eicosatrienoylcarnitine <=> L-Carnitine + Dihomo-Gamma-Linolenyl Coenzyme A | endoplasmic_reticulum | - | Crat | -
r2538: Utilized transport | Dihomo-Gamma-Linolenyl Coenzyme A [cytoplasm] <=> Dihomo-Gamma-Linolenyl Coenzyme A [endoplasmic_reticulum] | several | - | - | -
r2537: Utilized transport | Gamma-Linolenoyl Coenzyme A [cytoplasm] <=> Gamma-Linolenoyl Coenzyme A [endoplasmic_reticulum] | several | - | - | -
OCDEAFABP1tc: Transport of octadecenoyl coA into the enterocytes | 2 Octadecenoate (N-C18:1) [cytoplasm] <=> 2 Octadecenoate (N-C18:1) [endoplasmic_reticulum] | several | - | Fabp1 | -
HDCAter: Palmitate ER export | Hexadecanoate (N-C16:0) [endoplasmic_reticulum] => Hexadecanoate (N-C16:0) [cytoplasm] | several | - | - | -
ATP1ter: ADP/ATP transporter, endoplasmic reticulum | ADP [endoplasmic_reticulum] + ATP [cytoplasm] <=> ADP [cytoplasm] + ATP [endoplasmic_reticulum] | several | 2.7.4.6 | - | -
ATP2ter: AMP/ATP transporter, endoplasmic reticulum | AMP [endoplasmic_reticulum] + ATP [cytoplasm] <=> AMP [cytoplasm] + ATP [endoplasmic_reticulum] | several | - | - | -
BILDGLCURtr: Glucuronidated compound transport | Bis(Beta-Glucosyluronate)Bilirubin [cytoplasm] <=> Bis(Beta-Glucosyluronate)Bilirubin [endoplasmic_reticulum] | several | - | - | -
BILGLCURtr: Glucuronidated compound transport | Mono(Glucosyluronic Acid)Bilirubin [cytoplasm] <=> Mono(Glucosyluronic Acid)Bilirubin [endoplasmic_reticulum] | several | - | - | -
BILIRUBtr: Lipid, flip-flop intracellular transport | Bilirubin [cytoplasm] <=> Bilirubin [endoplasmic_reticulum] | several | - | - | -
r0960: Resistance-Nodulation-Cell Division (RND) TCDB:2.A.65.1.1 | Bilirubin [cytoplasm] + Sodium [cytoplasm] <=> Bilirubin [endoplasmic_reticulum] + Sodium [endoplasmic_reticulum] | several | - | Cp | -
BZtr: Benzene transporter, endoplasmic reticulum | Benzoate [cytoplasm] <=> Benzoate [endoplasmic_reticulum] | several | - | - | -
CBPter: Carbamoyl phosphate transport, endoplasmic reticulum | Carbamoyl Phosphate [cytoplasm] + Orthophosphate [cytoplasm] + Diphosphate [cytoplasm] <=> Carbamoyl Phosphate [endoplasmic_reticulum] + Orthophosphate [endoplasmic_reticulum] + Diphosphate [endoplasmic_reticulum] | several | - | - | -
CERT1rt: Ceramide transport protein | N-Acylsphingosine [cytoplasm] <=> N-Acylsphingosine [endoplasmic_reticulum] | several | - | Cert1 | -
CERT2rt: Ceramide transport protein | D-Glucosyl-N-Acylsphingosine [cytoplasm] <=> D-Glucosyl-N-Acylsphingosine [endoplasmic_reticulum] | several | - | Cert1 | -
CHOLtr: Choline intracellular transport | Choline [endoplasmic_reticulum] <=> Choline [cytoplasm] | several | - | - | -
CO2ter: CO2 endoplasmic reticular transport via diffusion | CO2 [cytoplasm] <=> CO2 [endoplasmic_reticulum] | several | - | - | -
COAtr: COA transporter, endoplasmic reticulum | CoA [cytoplasm] <=> CoA [endoplasmic_reticulum] | several | - | - | -
CRTSLtr: Cortisol intracellular transport | Cortisol [cytoplasm] <=> Cortisol [endoplasmic_reticulum] | several | - | - | -
DAG_HSter: Diacylglycerol ER export | Diglyceride [endoplasmic_reticulum] => Diglyceride [cytoplasm] | several | - | - | -
DHEAtr: Dehydroepiandrosterone transport | 3Beta-Hydroxyandrost-5-En-17-One [endoplasmic_reticulum] <=> 3Beta-Hydroxyandrost-5-En-17-One [cytoplasm] | several | - | - | -
EBASTINEOHtr: Xenobiotic transport | Hydroxylated Ebastine [endoplasmic_reticulum] <=> Hydroxylated Ebastine [cytoplasm] | several | - | - | -
EBASTINEtr: Xenobiotic transport | Ebastine [endoplasmic_reticulum] <=> Ebastine [cytoplasm] | several | - | - | -
ESTRADIOLGLCtr: Glucuronidated compound transport | 17Beta-Estradiol 3-Glucosiduronic Acid [cytoplasm] <=> 17Beta-Estradiol 3-Glucosiduronic Acid [endoplasmic_reticulum] | several | - | - | -
ESTRADIOLtr: Estradiol intracellular transport | Estradiol [endoplasmic_reticulum] <=> Estradiol [cytoplasm] | several | - | - | -
ESTRIOLGLCtr: Glucuronidated compound transport | 16-Glucuronide-Estriol [cytoplasm] <=> 16-Glucuronide-Estriol [endoplasmic_reticulum] | several | - | - | -
ESTRIOLtr: Estriol intracellular transport | Estriol [endoplasmic_reticulum] <=> Estriol [cytoplasm] | several | - | - | -
ESTRONEGLCtr: Glucuronidated compound transport | Estrone 3-Glucosiduronic Acid [cytoplasm] <=> Estrone 3-Glucosiduronic Acid [endoplasmic_reticulum] | several | - | - | -
ESTRONEtr: Estrone intracellular transport | Estrone [endoplasmic_reticulum] <=> Estrone [cytoplasm] | several | - | - | -
FADH2tru: FADH2 transporter, endoplasmic reticulum | FADH2 [cytoplasm] => FADH2 [endoplasmic_reticulum] | several | - | - | -
FADtru: FAD transporter, endoplasmic reticulum | FAD [endoplasmic_reticulum] => FAD [cytoplasm] | several | - | - | -
FORtr: FOR transporter, endoplasmic reticulum | Formate [cytoplasm] <=> Formate [endoplasmic_reticulum] | several | - | - | -
G6Pter: Glucose 6 phosphate endoplasmic reticular transport via diffusion | D-Glucose 6-Phosphate [cytoplasm] <=> D-Glucose 6-Phosphate [endoplasmic_reticulum] | several | - | Slc37a4 | -
GACPAILter: Glucosaminyl-acylphosphatidylinositol ER flippase | Glucosaminyl-Acylphosphatidylinositol [cytoplasm] => Glucosaminyl-Acylphosphatidylinositol [endoplasmic_reticulum] | several | - | - | -
GLACter: D-glucurono-6,3-lactone transport, endoplasmic reticulum | D-Glucurono-6,3-Lactone [cytoplasm] <=> D-Glucurono-6,3-Lactone [endoplasmic_reticulum] | several | - | - | -
GLCter: Glucose transport, endoplasmic reticulum | D-Glucose [cytoplasm] <=> D-Glucose [endoplasmic_reticulum] | several | - | - | -
GLCURter: Glucuronate endoplasmic reticular transport | D-Glucuronate [cytoplasm] => D-Glucuronate [endoplasmic_reticulum] | several | - | - | -
GLUtr: Intracellular transport | L-Glutamate [cytoplasm] <=> L-Glutamate [endoplasmic_reticulum] | several | - | - | -
GTHRDtr: Glutathione transport via diffusion | Reduced Glutathione [cytoplasm] <=> Reduced Glutathione [endoplasmic_reticulum] | several | - | - | -
GULLACter: Gulonolactone endoplasmic reticular transport | L-Gulono-1,4-Lactone [cytoplasm] => L-Gulono-1,4-Lactone [endoplasmic_reticulum] | several | - | - | -
GULNter: L-gulonate endoplasmic reticular export | L-Gulonate [endoplasmic_reticulum] => L-Gulonate [cytoplasm] | several | - | - | -
H2Oter: H2O endoplasmic reticulum transport | H2O [cytoplasm] <=> H2O [endoplasmic_reticulum] | several | - | - | -
HESTRATRIOLtr: Hydroxylated estrogen derivative transport | 4-Hydroxyestradiol [cytoplasm] <=> 4-Hydroxyestradiol [endoplasmic_reticulum] | several | - | - | -
Htr: H transporter, endoplasmic reticulum | H+ [cytoplasm] <=> H+ [endoplasmic_reticulum] | several | - | - | -
LEUKTRA4tr: Leukotriene intracellular transport | Leukotriene A4 [cytoplasm] <=> Leukotriene A4 [endoplasmic_reticulum] | several | - | - | -
LEUKTRB4tr: Leukotriene intracellular transport | Leukotriene B4 [cytoplasm] <=> Leukotriene B4 [endoplasmic_reticulum] | several | - | - | -
LEUKTRD4tr: Leukotriene intracellular transport | Leukotriene D4 [cytoplasm] <=> Leukotriene D4 [endoplasmic_reticulum] | several | - | - | -
NADHtru: NADH transporter, endoplasmic reticulum | NADH [cytoplasm] => NADH [endoplasmic_reticulum] | several | - | - | -
NADPHtru: NADPH transporter, endoplasmic reticulum | NADPH [cytoplasm] => NADPH [endoplasmic_reticulum] | several | - | - | -
NADPtru: NADP transporter, endoplasmic reticulum | NADP+ [endoplasmic_reticulum] => NADP+ [cytoplasm] | several | - | - | -
NADtru: NAD transporter, endoplasmic reticulum | NAD+ [endoplasmic_reticulum] => NAD+ [cytoplasm] | several | - | - | -
O2ter: O2  transport  endoplasmic reticulum | Oxygen [cytoplasm] <=> Oxygen [endoplasmic_reticulum] | several | - | - | -
PA_HSter: Phosphatidate scramblase | Phosphatidate [cytoplasm] <=> Phosphatidate [endoplasmic_reticulum] | several | - | - | -
PCHOL_HSter: Phosphatidylcholine scramblase | Phosphatidylcholine [cytoplasm] <=> Phosphatidylcholine [endoplasmic_reticulum] | several | - | - | -
PE_HSter: Phosphatidylethanolamine scramblase | Phosphatidylethanolamine [cytoplasm] <=> Phosphatidylethanolamine [endoplasmic_reticulum] | several | - | - | -
PEHSFABPe: Transport of Lysophosphatidylethanolamine | 2 Phosphatidylethanolamine [cytoplasm] <=> 2 Phosphatidylethanolamine [endoplasmic_reticulum] | several | - | Fabp1 | -
PIter: Phosphate transport, endoplasmic reticulum | Orthophosphate [endoplasmic_reticulum] <=> Orthophosphate [cytoplasm] | several | - | Slc37a4 | -
PPItr: Diphosphate transporter, endoplasmic reticulum | Diphosphate [cytoplasm] <=> Diphosphate [endoplasmic_reticulum] | several | - | - | -
PRGNLONEtr: Pregnenolone intracellular transport | Pregnenolone [cytoplasm] <=> Pregnenolone [endoplasmic_reticulum] | several | - | - | -
PROSTGI2tr: Prostaglandin I2 transport (ER) | Prostaglandin I2 [cytoplasm] <=> Prostaglandin I2 [endoplasmic_reticulum] | several | - | - | -
RETNGLCt2r: Retinoyl glucuronide efflux (13-cis) from ER | 13-Cis-Retinoyl Glucuronide [endoplasmic_reticulum] => 13-Cis-Retinoyl Glucuronide [cytoplasm] | several | - | - | -
RETNGLCt2: Retinoyl glucuronide efflux (13-cis) | 13-Cis-Retinoyl Glucuronide [cytoplasm] => 13-Cis-Retinoyl Glucuronide [extracellular] | several | - | - | -
RETNGLCtr: Retinoyl glucuronide efflux from ER | Retinoyl Glucuronide [endoplasmic_reticulum] => Retinoyl Glucuronide [cytoplasm] | several | - | - | -
RETNtr: Retinoic acid transport in ER | All-Trans-Retinoate [cytoplasm] => All-Trans-Retinoate [endoplasmic_reticulum] | several | - | - | -
RETNtr2: Retinoic acid transport in ER (13-cis) | 13-Cis-Retinoate [cytoplasm] => 13-Cis-Retinoate [endoplasmic_reticulum] | several | - | - | -
SPH1Pter: Sphinganine 1 phosphate endoplasmic reticular transport | (2S,3R)-2-Azaniumyl-3-Hydroxyoctadecyl Phosphate [cytoplasm] <=> (2S,3R)-2-Azaniumyl-3-Hydroxyoctadecyl Phosphate [endoplasmic_reticulum] | several | - | - | -
SPHGNtr: Sphinganine intracellular transport | Sphinganine [endoplasmic_reticulum] <=> Sphinganine [cytoplasm] | several | - | - | -
SPHINGStr: Sphingosine intracellular transport | Sphingosine [cytoplasm] <=> Sphingosine [endoplasmic_reticulum] | several | - | - | -
SPHS1Ptr: Sphingosine-1-phosphate transport | Sphingosine 1-Phosphate [cytoplasm] <=> Sphingosine 1-Phosphate [endoplasmic_reticulum] | several | - | - | -
TSTSTERONEGLCtr: Glucuronidated compound transport | Testosterone 3-Glucosiduronic Acid [cytoplasm] <=> Testosterone 3-Glucosiduronic Acid [endoplasmic_reticulum] | several | - | - | -
TSTSTERONEtr: Testosterone intracellular transport | Testosterone [endoplasmic_reticulum] <=> Testosterone [cytoplasm] | several | - | - | -
TXA2tr: Thromboxane A2 intracellular transport | Thromboxane A2 [cytoplasm] <=> Thromboxane A2 [endoplasmic_reticulum] | several | - | - | -
XOLDIOLONEt: Lipid, flip-flop intracellular transport | 7Alpha,12Alpha-Dihydroxycholest-4-En-3-One [cytoplasm] <=> 7Alpha,12Alpha-Dihydroxycholest-4-En-3-One [endoplasmic_reticulum] | several | - | - | -
XOLTRI24tc: 24 trihydroxy cholesterol transport | (24S)-7Alpha,24-Dihydroxycholesterol [endoplasmic_reticulum] <=> (24S)-7Alpha,24-Dihydroxycholesterol [cytoplasm] | several | - | - | -
XOLTRI25tc: 25 trihydroxy cholesterol transport | 7Alpha,25-Dihydroxycholesterol [endoplasmic_reticulum] <=> 7Alpha,25-Dihydroxycholesterol [cytoplasm] | several | - | - | -
XOLTRI27tc: 27 trihydroxy cholesterol transport | 7Alpha,27-Dihydroxycholesterol [endoplasmic_reticulum] <=> 7Alpha,27-Dihydroxycholesterol [cytoplasm] | several | - | - | -
r0826: Transport reaction | Myo-Inositol [cytoplasm] => Myo-Inositol [endoplasmic_reticulum] | several | - | - | -
r0840: Free diffusion | Alpha-D-Ribose 5-Phosphate [cytoplasm] <=> Alpha-D-Ribose 5-Phosphate [endoplasmic_reticulum] | several | - | - | -
r0841: Free diffusion | D-Ribulose 5-Phosphate [cytoplasm] <=> D-Ribulose 5-Phosphate [endoplasmic_reticulum] | several | - | - | -
r0842: Postulated transport reaction | Uridine-5'-Diphosphate-Glucose [cytoplasm] <=> Uridine-5'-Diphosphate-Glucose [endoplasmic_reticulum] | several | - | - | -
UDPGLCter: UDP-Glc endoplasmic reticulum transport via CMP antiport | Uridine-5'-Diphosphate-Glucose [cytoplasm] + Uridine-5'-Monophosphate [endoplasmic_reticulum] <=> Uridine-5'-Diphosphate-Glucose [endoplasmic_reticulum] + Uridine-5'-Monophosphate [cytoplasm] | several | - | - | -
UDPGLCAter: UDPGlcA endoplasmic reticulum transport via UMP antiport | Uridine-5'-Diphosphate-Glucuronate [endoplasmic_reticulum] + Uridine-5'-Monophosphate [cytoplasm] <=> Uridine-5'-Diphosphate-Glucuronate [cytoplasm] + Uridine-5'-Monophosphate [endoplasmic_reticulum] | several | - | Slc35d1 | -
r2519: Utilized transport | Uridine-5'-Diphosphate-Glucuronate [cytoplasm] <=> Uridine-5'-Diphosphate-Glucuronate [endoplasmic_reticulum] | several | - | - | -
UDPXYLter: UDP-Xyl endoplasmic reticular transport via CMP antiport | Uridine-5'-Diphosphate-Alpha-D-Xylose [cytoplasm] + Uridine-5'-Monophosphate [endoplasmic_reticulum] <=> Uridine-5'-Diphosphate-Alpha-D-Xylose [endoplasmic_reticulum] + Uridine-5'-Monophosphate [cytoplasm] | several | - | - | -
UMPtr: UMP transport (ER) | Uridine-5'-Monophosphate [cytoplasm] <=> Uridine-5'-Monophosphate [endoplasmic_reticulum] | several | - | - | -
r0845: Drug/Metabolite Transporter (DMT) TCDB:2.A.7.12.7 | Uridine-5'-Diphosphate-N-Acetyl-Alpha-D-Glucosamine [cytoplasm] + Uridine-5'-Monophosphate [endoplasmic_reticulum] => Uridine-5'-Diphosphate-N-Acetyl-Alpha-D-Glucosamine [endoplasmic_reticulum] + Uridine-5'-Monophosphate [cytoplasm] | several | - | Slc35a3 | -
HMR_6385: HMR 6385 | Uridine-5'-Diphosphate-D-Galactose [cytoplasm] + Uridine-5'-Monophosphate [endoplasmic_reticulum] => Uridine-5'-Diphosphate-D-Galactose [endoplasmic_reticulum] + Uridine-5'-Monophosphate [cytoplasm] | several | - | Slc35a2 | -
r0886: Postulated Transport Reaction | Cytidine 5'-Monophosphate [cytoplasm] <=> Cytidine 5'-Monophosphate [endoplasmic_reticulum] | several | - | - | -
r0908: Postulated transport reaction | N-Acetyl-D-Glucosamine [cytoplasm] <=> N-Acetyl-D-Glucosamine [endoplasmic_reticulum] | several | - | - | -
r0909: Transport Reaction | N-Acetyl-D-Glucosamine [lysosome] <=> N-Acetyl-D-Glucosamine [endoplasmic_reticulum] | several | - | - | -
r0931: Transport reaction | Arachidonate [lysosome] => Arachidonate [endoplasmic_reticulum] | several | - | - | -
r0936: Transport Reaction | Hexadecanoate (N-C16:0) [lysosome] => Hexadecanoate (N-C16:0) [endoplasmic_reticulum] | several | - | - | -
r0968: Postulated transport reaction | N-Acetyl-D-Mannosamine [endoplasmic_reticulum] => N-Acetyl-D-Mannosamine [extracellular] | several | - | - | -
r0970: Active transport | Cholate [cytoplasm] <=> Cholate [endoplasmic_reticulum] | several | - | - | -
r0983: Solute carrier family 27 (fatty acid transporter), member 5 TCDB:4.C.1.1.5 TCDB:4.C.1.1.8 | Stearidonic Acid C18:4, N-3 [lysosome] => Stearidonic Acid C18:4, N-3 [endoplasmic_reticulum] | several | - | Slc27a5 | -
r0989: Postulated transport reaction | Choloyl Coenzyme A [endoplasmic_reticulum] <=> Choloyl Coenzyme A [cytoplasm] | several | - | - | -
r0994: Facilitated diffusion | Chenodeoxycholate [cytoplasm] <=> Chenodeoxycholate [endoplasmic_reticulum] | several | - | - | -
r1011: Transport reaction | 3Alpha,7Alpha-Dihydroxy-5Beta-Cholestanate [cytoplasm] => 3Alpha,7Alpha-Dihydroxy-5Beta-Cholestanate [endoplasmic_reticulum] | several | - | - | -
r1013: Transport reaction | 3Alpha,7Alpha,12Alpha-Trihydroxy-5Beta-Cholestanoate [cytoplasm] => 3Alpha,7Alpha,12Alpha-Trihydroxy-5Beta-Cholestanoate [endoplasmic_reticulum] | several | - | - | -
r1018: Transport reaction | Chenodeoxycholoyl Coenzyme A [endoplasmic_reticulum] <=> Chenodeoxycholoyl Coenzyme A [cytoplasm] | several | - | - | -
r1051: Vesicular Transport | Cholesterol [lysosome] <=> Cholesterol [endoplasmic_reticulum] | several | - | - | -
CHSTEROLtrc: Transport of cholesterol into the cytosol | Cholesterol [endoplasmic_reticulum] <=> Cholesterol [cytoplasm] | several | - | - | -
r1159: Vesicular transport | Cytidine-5'-Diphosphatecholine [cytoplasm] <=> Cytidine-5'-Diphosphatecholine [endoplasmic_reticulum] | several | - | - | -
r1303: Vesicular transport | Hexadecenoate (N-C16:1) [lysosome] => Hexadecenoate (N-C16:1) [endoplasmic_reticulum] | several | - | - | -
r1318: Transport reaction | Linoleic Coenzyme A [cytoplasm] <=> Linoleic Coenzyme A [endoplasmic_reticulum] | several | - | - | -
G6Pt6er: Glucose 6-phosphate, inorganic phosphate antiport, endoplasmic reticular transport | D-Glucose 6-Phosphate [cytoplasm] + Orthophosphate [endoplasmic_reticulum] => D-Glucose 6-Phosphate [endoplasmic_reticulum] + Orthophosphate [cytoplasm] | several | - | Slc37a4 | -
r2505: ATP-binding Cassette (ABC) TCDB:3.A.1.208.8 | Sulfotaurolithocholate [cytoplasm] + ATP [cytoplasm] + H2O [cytoplasm] => Sulfotaurolithocholate [extracellular] + ADP [cytoplasm] + H+ [cytoplasm] + Orthophosphate [cytoplasm] | several | - | Abcc1 | -
r2506: Utilized transport | Sodium [cytoplasm] + Orthophosphate [cytoplasm] <=> Sodium [endoplasmic_reticulum] + Orthophosphate [endoplasmic_reticulum] | several | - | - | -
r2521: Utilized transport | Orthophosphate [endoplasmic_reticulum] + Diphosphate [cytoplasm] <=> Orthophosphate [cytoplasm] + Diphosphate [endoplasmic_reticulum] | several | - | - | -
HPETFABP1tc: Transport of 5-HPETE into the enterocytes | 2 5(S)-Hydroperoxyeicosatetraenoic Acid [cytoplasm] <=> 2 5(S)-Hydroperoxyeicosatetraenoic Acid [endoplasmic_reticulum] | several | - | Fabp1 | -
PMTCOAFABP1tc_1: Transport of Palmitoyl Coenzyme A | 2 Palmitoyl Coenzyme A (N-C16:0 Coenzyme A) [cytoplasm] <=> 2 Palmitoyl Coenzyme A (N-C16:0 Coenzyme A) [endoplasmic_reticulum] | several | - | Fabp1 | -
FRDPtcr: Transport of Farnesyl diphosphate into the endoplasmic reticulum | Farnesyl Diphosphate [cytoplasm] <=> Farnesyl Diphosphate [endoplasmic_reticulum] | several | - | - | -
C03990tr: Transport of Lithocholate, Intracellular | Lithocholate [endoplasmic_reticulum] <=> Lithocholate [cytoplasm] | several | - | - | -
CORTSNti: Intracellular Transport of Cortisone | Cortisone [endoplasmic_reticulum] <=> Cortisone [cytoplasm] | several | - | - | -
WHARACHDtr: Transport of W-Hydroxyl Arachidonic Acid, Intracellular | ATP [endoplasmic_reticulum] + H2O [endoplasmic_reticulum] + W-Hydroxyl Arachidonic Acid [endoplasmic_reticulum] => ADP [endoplasmic_reticulum] + H+ [endoplasmic_reticulum] + Orthophosphate [endoplasmic_reticulum] + W-Hydroxyl Arachidonic Acid [cytoplasm] | several | - | - | -
PROSTGE2t2r: Transport of Prostaglandin E2, Endoplasmatic Reticulum | Prostaglandin E2 [endoplasmic_reticulum] <=> Prostaglandin E2 [cytoplasm] | several | - | - | -
LTHSTRLtr: Transport of 5Alpha-Cholest-7-En-3Beta-Ol, Endoplasmatic Reticulum | 5Alpha-Cholest-7-En-3Beta-Ol [cytoplasm] <=> 5Alpha-Cholest-7-En-3Beta-Ol [endoplasmic_reticulum] | several | - | - | -
CE7081tr: Transport of 15(R)-HEPE, Endoplasmatic Reticulum, Active Transport | 15R-Hydroxy-5Z,8Z,11Z,13E,17Z-Eicosapentaenoic Acid [endoplasmic_reticulum] + ATP [endoplasmic_reticulum] + H2O [endoplasmic_reticulum] => 15R-Hydroxy-5Z,8Z,11Z,13E,17Z-Eicosapentaenoic Acid [cytoplasm] + ADP [endoplasmic_reticulum] + H+ [endoplasmic_reticulum] + Orthophosphate [endoplasmic_reticulum] | several | - | - | -
EGMEtr: Transport of Succinic Semialdehyde, Mitochondrial | Ecgoninium Methyl Ester [endoplasmic_reticulum] <=> Ecgoninium Methyl Ester [cytoplasm] | several | - | - | -
12HARACHDtr: Transport of 12 Hydroxy Arachidonic Acid, Endoplasmatic Reticulum, Active Transport | 12 Hydroxy Arachidonic Acid [endoplasmic_reticulum] + ATP [endoplasmic_reticulum] + H2O [endoplasmic_reticulum] => 12 Hydroxy Arachidonic Acid [cytoplasm] + ADP [endoplasmic_reticulum] + H+ [endoplasmic_reticulum] + Orthophosphate [endoplasmic_reticulum] | several | - | - | -
18HARACHDtr: Transport of 18 Hydroxy Arachidonic Acid, Endoplasmatic Reticulum, Active Transport | 18 Hydroxy Arachidonic Acid [endoplasmic_reticulum] + ATP [endoplasmic_reticulum] + H2O [endoplasmic_reticulum] => 18 Hydroxy Arachidonic Acid [cytoplasm] + ADP [endoplasmic_reticulum] + H+ [endoplasmic_reticulum] + Orthophosphate [endoplasmic_reticulum] | several | - | - | -
SQLter: Squalene endoplamic reticular transport | Squalene [endoplasmic_reticulum] => Squalene [cytoplasm] | several | - | - | -
EANDRSTRNtr: Transport of 16Alpha-Hydroxydehydroepiandrosterone, Endoplasmatic Reticulum | ATP [cytoplasm] + 16Alpha-Hydroxydehydroepiandrosterone [endoplasmic_reticulum] + H2O [cytoplasm] => ADP [cytoplasm] + 16Alpha-Hydroxydehydroepiandrosterone [cytoplasm] + H+ [cytoplasm] + Orthophosphate [cytoplasm] | several | - | - | -
ANDRSTANDRtr: Transport of 5Alpha-Androstane-3, 17-Dione, Endoplasmatic Reticulum | 5Alpha-Androstane-3,17-Dione [endoplasmic_reticulum] + ATP [cytoplasm] + H2O [cytoplasm] => ADP [cytoplasm] + 5Alpha-Androstane-3,17-Dione [cytoplasm] + H+ [cytoplasm] + Orthophosphate [cytoplasm] | several | - | - | -
HC02020tr: Transport of Cholesterol-Ester-Palm, Endoplasmatic Reticulum, within Lipoproteins | Cholest-5-En-3Beta-Yl Hexadecanoate [endoplasmic_reticulum] => Cholest-5-En-3Beta-Yl Hexadecanoate [cytoplasm] | several | - | - | -
XOL24OHtr: Transport of (24S)-24-Hydroxycholesterol, Endoplasmatic Reticulum, within Lipoproteins | (24S)-24-Hydroxycholesterol [endoplasmic_reticulum] => (24S)-24-Hydroxycholesterol [cytoplasm] | several | - | - | -
XOL25OHtr: Transport of 25-Hydroxycholesterol, Endoplasmatic Reticulum, within Lipoproteins | 25-Hydroxycholesterol [endoplasmic_reticulum] => 25-Hydroxycholesterol [cytoplasm] | several | - | - | -
DSMSTEROLtr: Transport of Desmosterol, Endoplasmatic Reticulum, within Lipoproteins | Desmosterol [endoplasmic_reticulum] => Desmosterol [cytoplasm] | several | - | - | -
COKEtr: Transport of Cocaine, Endoplasmic Reticulum | Cocaine [cytoplasm] <=> Cocaine [endoplasmic_reticulum] | several | - | - | -
LANOSTtr: Transport of Lanosterol, Endoplasmic Reticulum | Lanosterol [endoplasmic_reticulum] => Lanosterol [cytoplasm] | several | - | - | -
NH4tr: Ammonia Er Transport, Diffusion | Ammonium [cytoplasm] <=> Ammonium [endoplasmic_reticulum] | several | - | - | -
WHTSTSTERONEtr: Omega Hydroxy Testosterone Transport | W Hydroxy Testosterone [cytoplasm] <=> W Hydroxy Testosterone [endoplasmic_reticulum] | several | - | - | -
UDPGALt2r: UDPgalactose Transport, Endoplasmatic Reticulum | Uridine-5'-Diphosphate-D-Galactose [cytoplasm] => Uridine-5'-Diphosphate-D-Galactose [endoplasmic_reticulum] | several | - | - | -
PHCRMter: Phytoceramide Transport, Endoplasmatic Reticulum | Phytoceramide [cytoplasm] => Phytoceramide [endoplasmic_reticulum] | several | - | - | -
DHCRMter: Dihydroceramide Transport, Endoplasmatic Reticulum | Dihydroceramide [cytoplasm] => Dihydroceramide [endoplasmic_reticulum] | several | - | - | -
PHSPHINGStr: Phytosphingosine Transport, from Er to Cytosol (Flippase?) | Phytosphingosine [endoplasmic_reticulum] => Phytosphingosine [cytoplasm] | several | - | - | -
GALSIDEter: Galactocerebroside Intracellular Transport | D-Galactosyl-N-Acylsphingosine [cytoplasm] <=> D-Galactosyl-N-Acylsphingosine [endoplasmic_reticulum] | several | - | - | -
Rtotalter: Fatty Acid Intracellular Transport | R Total [cytoplasm] <=> R Total [endoplasmic_reticulum] | several | - | - | -
HMR_0020: HMR 0020 | Cholesterol Ester [cytoplasm] <=> Cholesterol Ester [endoplasmic_reticulum] | several | - | - | -
HMR_0467: HMR 0467 | 1-Phosphatidyl-1D-Myo-Inositol [cytoplasm] <=> 1-Phosphatidyl-1D-Myo-Inositol [endoplasmic_reticulum] | several | - | - | -
HMR_0771: HMR 0771 | Sphingomyelin [cytoplasm] <=> Sphingomyelin [endoplasmic_reticulum] | several | - | - | -
HMR_0966: HMR 0966 | 5-Hydroxyeicosatetraenoate [cytoplasm] => 5-Hydroxyeicosatetraenoate [endoplasmic_reticulum] | several | - | - | -
HMR_1306: HMR 1306 | Prostaglandin-G2 [cytoplasm] <=> Prostaglandin-G2 [endoplasmic_reticulum] | several | - | - | -
HMR_1311: HMR 1311 | Prostaglandin H2 [cytoplasm] <=> Prostaglandin H2 [endoplasmic_reticulum] | several | - | - | -
HMR_1316: HMR 1316 | 9S,11,15S-Trihydroxy-Thromboxa-5Z,13E-Dien-1-Oic Acid [cytoplasm] <=> 9S,11,15S-Trihydroxy-Thromboxa-5Z,13E-Dien-1-Oic Acid [endoplasmic_reticulum] | several | - | - | -
HMR_1331: HMR 1331 | Prostaglandin D2 [cytoplasm] <=> Prostaglandin D2 [endoplasmic_reticulum] | several | - | - | -
HMR_1392: Prostaglandin-Endoperoxide Synthase | Prostaglandin G1 [cytoplasm] + 2 H+ [cytoplasm] <=> Prostaglandin H1 [cytoplasm] + H2O [endoplasmic_reticulum] | several | - | Ptgs2 or Ptgs1 | -
HMR_1631: 7Alpha-Hydroxycholest-4-En-3-One 12Alpha-Hydroxylase | (25R)-3Alpha,7Alpha,12Alpha-Trihydroxy-5Beta-Cholestan-26-Oyl Coenzyme A [cytoplasm] <=> (25R)-3Alpha,7Alpha,12Alpha-Trihydroxy-5Beta-Cholestan-26-Oyl Coenzyme A [endoplasmic_reticulum] | several | - | Cyp8b1 | -
HMR_2569: HMR 2569 | Timnodonic Acid C20:5, N-3 [cytoplasm] <=> Timnodonic Acid C20:5, N-3 [endoplasmic_reticulum] | several | - | - | -
HMR_3953: HMR 3953 | 6-Phospho-D-Gluconate [cytoplasm] <=> 6-Phospho-D-Gluconate [endoplasmic_reticulum] | several | - | - | -
HMR_6629: HMR 6629 | Retinol [cytoplasm] <=> Retinol [endoplasmic_reticulum] | several | - | - | -
HMR_7257: HMR 7257 | Dolichyl Phosphate [endoplasmic_reticulum] => Dolichyl Phosphate [cytoplasm] | several | - | - | -
HMR_7944: HMR 7944 | Estrone 3-Sulfate [cytoplasm] <=> Estrone 3-Sulfate [endoplasmic_reticulum] | several | - | - | -
HMR_7947: HMR 7947 | Pregnenolone Sulfate [cytoplasm] <=> Pregnenolone Sulfate [endoplasmic_reticulum] | several | - | - | -
HMR_7949: HMR 7949 | Cholesterol Sulfate [cytoplasm] <=> Cholesterol Sulfate [endoplasmic_reticulum] | several | - | - | -
HMR_9625: HMR 9625 | 1,2-Diacylglycerol-Ld-Pe-Pool [endoplasmic_reticulum] => 1,2-Diacylglycerol-Ld-Pe-Pool [cytoplasm] | several | - | - | -
HMR_9626: HMR 9626 | Sulfate [endoplasmic_reticulum] <=> Sulfate [cytoplasm] | several | - | - | -
HMR_9627: HMR 9627 | Galactosyl Glucosyl Ceramide [endoplasmic_reticulum] <=> Galactosyl Glucosyl Ceramide [cytoplasm] | several | - | - | -
HMR_9628: HMR 9628 | Glutathione Disulfide (Oxidized Glutathione) [endoplasmic_reticulum] <=> Glutathione Disulfide (Oxidized Glutathione) [cytoplasm] | several | - | - | -
HMR_9629: HMR 9629 | Glycophosphatidylinositol (Gpi) Signal Sequence (C-Terminal Peptide) [endoplasmic_reticulum] <=> Glycophosphatidylinositol (Gpi) Signal Sequence (C-Terminal Peptide) [cytoplasm] | several | - | - | -
HMR_9630: HMR 9630 | M3Gacpail Prot Heparan Sulfate [endoplasmic_reticulum] <=> M3Gacpail Prot Heparan Sulfate [cytoplasm] | several | - | - | -
HMR_9631: HMR 9631 | ({[(mannosyl),(phosphoethanolaminyl)]-dimannosyl},{phosphoethanolaminyl})-mannosyl-glucosaminyl-acylphosphatidylinositol-Protein (M4B) [endoplasmic_reticulum] <=> ({[(mannosyl),(phosphoethanolaminyl)]-dimannosyl},{phosphoethanolaminyl})-mannosyl-glucosaminyl-acylphosphatidylinositol-Protein (M4B) [cytoplasm] | several | - | - | -
HMR_9634: HMR 9634 | Ethanolamine Phosphate [endoplasmic_reticulum] <=> Ethanolamine Phosphate [cytoplasm] | several | - | - | -
HMR_9716: HMR 9716 | Deoxycholoyl Coenzyme A [endoplasmic_reticulum] <=> Deoxycholoyl Coenzyme A [cytoplasm] | several | - | - | -
XOL7AONEtr: Lipid, flip-flop intracellular transport | 7Alpha-Hydroxycholest-4-En-3-One [cytoplasm] <=> 7Alpha-Hydroxycholest-4-En-3-One [endoplasmic_reticulum] | several | - | - | -
r1024: Active transport | ATP [endoplasmic_reticulum] + H2O [endoplasmic_reticulum] + 7Alpha-Hydroxycholest-4-En-3-One [endoplasmic_reticulum] => ADP [endoplasmic_reticulum] + H+ [endoplasmic_reticulum] + Orthophosphate [endoplasmic_reticulum] + 7Alpha-Hydroxycholest-4-En-3-One [cytoplasm] | several | - | - | -
AHANDROSTANtr: Transport of 3Alpha-Hydroxy-5Beta-Androstan-17-One, Endoplasmatic Reticulum | 3Alpha-Hydroxy-5Beta-Androstan-17-One [endoplasmic_reticulum] + ATP [cytoplasm] + H2O [cytoplasm] => ADP [cytoplasm] + 3Alpha-Hydroxy-5Beta-Androstan-17-One [cytoplasm] + H+ [cytoplasm] + Orthophosphate [cytoplasm] | several | - | - | -
HMR_9177: HMR 9177 | 3Alpha-Hydroxy-5Beta-Androstan-17-One [cytoplasm] <=> 3Alpha-Hydroxy-5Beta-Androstan-17-One [endoplasmic_reticulum] | several | - | - | -